One subsystem of AGORA2 Streptococcus pneumoniae SPN033038, a genome-scale metabolic model of Streptococcus pneumoniae SPN033038, version 2.01: 8 reactions and 11 genes.

reaction | equation | compartment | EC | gene rule | PMID
anthranilate synthase | chorismate + L-glutamine -> anthranilate + L-glutamate + H+ + Pyruvate | cytosol | 4.1.3.27 | 869312.3.835_2.peg or 869312.3.836_1.peg | -
anthranilate phosphoribosyltransferase | anthranilate + 5-Phospho-alpha-D-ribose 1-diphosphate -> Diphosphate + N-(5-Phospho-D-ribosyl)anthranilate | cytosol | 2.4.2.18 | 869312.3.834_5.peg | -
phosphoribosylanthranilate isomerase | N-(5-Phospho-D-ribosyl)anthranilate <-> 1-(2-Carboxyphenylamino)-1-deoxy-D-ribulose 5-phosphate | cytosol | 5.3.1.24 | 869312.3.832_6.peg | -
indole-3-glycerol-phosphate synthase | 1-(2-Carboxyphenylamino)-1-deoxy-D-ribulose 5-phosphate + H+ -> C-(3-Indolyl)-glycerol 3-phosphate + CO2 + H2O | cytosol | 4.1.1.48 | 869312.3.833_9.peg | -
tryptophan synthase (indoleglycerol phosphate) | C-(3-Indolyl)-glycerol 3-phosphate + L-serine -> Glyceraldehyde 3-phosphate + H2O + L-tryptophan | cytosol | 4.2.1.20 | 869312.3.830_10.peg or 869312.3.831_11.peg | -
(1S,2R)-1-C-(indol-3-yl)glycerol 3-phosphate | C-(3-Indolyl)-glycerol 3-phosphate <-> Glyceraldehyde 3-phosphate + Indole | cytosol | 4.2.1.20 | SPN033038_RS03870 and SPN033038_RS03865 | -
tryptophan synthase (indole) | Indole + L-serine -> H2O + L-tryptophan | cytosol | 4.2.1.122, 4.2.1.20 | SPN033038_RS03865 and SPN033038_RS03870 | -
anthranilate synthase 2 | chorismate + Ammonium -> anthranilate + H2O + H+ + Pyruvate | cytosol | 4.1.3.27 | SPN033038_RS03895 and SPN033038_RS03890 | -

Subsystem: Tryptophan metabolism